A KEGG organism pathway
Organism: Azospirillum sp. B510 (Prokaryotes > Bacteria > Alphaproteobacteria > Azospirillum)
Derived from the reference map by orthology, which does not show that the pathway is active here.
Only part of this genome's gene assignments is listed here.

Reactions:
- 2-Chloromaleylacetate => 2-Maleylacetate. 2-Chloromaleylacetate + NADH <=> 2-Maleylacetate + NAD+ + Cl- (R05355, EC 1.3.1.32). Catalysed by maleylacetate reductase: AZL_a08920.
- Benzene-1,2,4-triol => 2-Maleylacetate. Benzene-1,2,4-triol + Oxygen <=> 2-Maleylacetate (R03891, EC 1.13.11.37). Catalysed by hydroxyquinol 1,2-dioxygenase: AZL_a08930.
- 2,5-Dichloro-carboxymethylenebut-2-en-4-olide => 2,5-Dichloro-4-oxohex-2-enedioate. 2,5-Dichloro-carboxymethylenebut-2-en-4-olide + H2O <=> 2,5-Dichloro-4-oxohex-2-enedioate (R06835, EC 3.1.1.45). Catalysed by carboxymethylenebutenolidase: AZL_013720, AZL_021200, AZL_c01440.
- 2,5-Dichloro-4-oxohex-2-enedioate => 2-Chloro-3-oxoadipate. 2,5-Dichloro-4-oxohex-2-enedioate + 2 NADH + 2 H+ <=> 2-Chloro-3-oxoadipate + Hydrochloric acid + 2 NAD+ (R06848, EC 1.3.1.32). Catalysed by maleylacetate reductase: AZL_a08920.
- Chloroacetic acid => Glycolate. Chloroacetic acid + H2O <=> Glycolate + Hydrochloric acid (R05287, EC 3.8.1.2). Catalysed by 2-haloacid dehalogenase: AZL_c03240.
- cis-2-Chloro-4-carboxymethylenebut-2-en-1,4-olide => 2-Chloromaleylacetate. cis-2-Chloro-4-carboxymethylenebut-2-en-1,4-olide + H2O <=> 2-Chloromaleylacetate (R05511, EC 3.1.1.45). Catalysed by carboxymethylenebutenolidase: AZL_013720, AZL_021200, AZL_c01440.
- trans-4-Carboxymethylenebut-2-en-4-olide => 2-Maleylacetate. trans-4-Carboxymethylenebut-2-en-4-olide + H2O <=> 2-Maleylacetate (R06838, EC 3.1.1.45). Catalysed by carboxymethylenebutenolidase: AZL_013720, AZL_021200, AZL_c01440.
- 4-Chlorocatechol => 3-Chloro-cis,cis-muconate. 4-Chlorocatechol + Oxygen <=> 3-Chloro-cis,cis-muconate (R04258, EC 1.13.11.1). Catalysed by catechol 1,2-dioxygenase: catA (AZL_a06810).
- cis-4-Carboxymethylenebut-2-en-4-olide => 2-Maleylacetate. cis-4-Carboxymethylenebut-2-en-4-olide + H2O <=> 2-Maleylacetate (R03893, EC 3.1.1.45). Catalysed by carboxymethylenebutenolidase: AZL_013720, AZL_021200, AZL_c01440.
- 3-Chloro-cis,cis-muconate => Protoanemonin. 3-Chloro-cis,cis-muconate <=> Protoanemonin + Hydrochloric acid + CO2 (R05390, EC 5.5.1.1). Catalysed by muconate cycloisomerase: AZL_a06830.
- Protoanemonin => cis-Acetylacrylate. Protoanemonin + H2O <=> cis-Acetylacrylate (R05510, EC 3.1.1.45). Catalysed by carboxymethylenebutenolidase: AZL_013720, AZL_021200, AZL_c01440.
- Tetrachlorocatechol => Tetrachloro-cis,cis-muconate. Tetrachlorocatechol + Oxygen <=> Tetrachloro-cis,cis-muconate (R09134, EC 1.13.11.1). Catalysed by catechol 1,2-dioxygenase: catA.
- 2,3,5-Trichlorodienelactone => 2,3,5-Trichloromaleylacetate. 2,3,5-Trichlorodienelactone + H2O <=> 2,3,5-Trichloromaleylacetate (R09136, EC 3.1.1.45). Catalysed by carboxymethylenebutenolidase: AZL_013720, AZL_021200, AZL_c01440.
- 2,3,5-Trichloromaleylacetate => 2,4-Dichloro-3-oxoadipate. 2,3,5-Trichloromaleylacetate + 2 NADH + 2 H+ <=> 2,4-Dichloro-3-oxoadipate + 2 NAD+ + Hydrochloric acid (R09137, EC 1.3.1.32). Catalysed by maleylacetate reductase: AZL_a08920.
- 2,3,5-Trichloromaleylacetate => 2,4-Dichloro-3-oxoadipate. 2,3,5-Trichloromaleylacetate + 2 NADPH + 2 H+ <=> 2,4-Dichloro-3-oxoadipate + 2 NADP+ + Hydrochloric acid (R09138, EC 1.3.1.32). Catalysed by maleylacetate reductase: AZL_a08920.

This pathway is Chlorocyclohexane and chlorobenzene degradation - Azospirillum sp. B510.
KEGG pathway azl00361
Class: Metabolism > Xenobiotics biodegradation and metabolism
